One subsystem of filtered-Reactions.tbl (DriesClose/Validation-PaRMMoSaHN), a genome-scale metabolic model of an organism or community that the file does not name: 20 reactions and 5 genes.

reaction | equation | compartment | EC | gene rule | PMID
ATP:NAD+ 2'-phosphotransferase | ATP + NAD -> H+ + ADP + NADP | cytosol | 2.7.1.23 | KDHFCO_02020 | -
ATP:NADH 2'-phosphotransferase | ATP + NADH -> H+ + ADP + NADPH | cytosol | 2.7.1.86, 2.7.1.96 | KDHFCO_02020 | -
quinone reductase | H+ + NADH + Menaquinone 7 -> NAD + mql7 | cytosol | 7.1.1.2, 1.6.5.3 | KDHFCO_00385 or KDHFCO_01890 | -
NADH:ubiquinone oxidoreductase | H+ + NADH + Q -> NAD + QH2 | cytosol | 7.1.1.2, 1.6.5.3 | KDHFCO_01890 or KDHFCO_09010 or KDHFCO_09015 | -
NADH dehydrogenase (ubiquinone-8 & 3 protons) (periplasm) | 5 H+ [cytosol] + NADH [cytosol] + Ubiquinone-8 [cytosol] <-> NAD [cytosol] + 4 H+ [extracellular space] + Ubiquinol-8 [cytosol] | several | 7.1.1.2, 1.6.5.3 | KDHFCO_01890 | -
dihydronicotinamide adenine dinucleotide-coenzyme Q reductase | H+ + NADH + Ubiquinone-8 -> NAD + Ubiquinol-8 | cytosol | 7.1.1.2, 1.6.5.3 | KDHFCO_01890 | -
Complex I dehydrogenase | H+ + NADH + Ubiquinone-6 -> NAD + Ubiquinol-6 | cytosol | 7.1.1.2, 1.6.5.3 | KDHFCO_01890 | -
NAD kinase (GTP) | NAD + GTP -> H+ + NADP + GDP | cytosol | 2.7.1.23 | KDHFCO_02020 | -
NAD kinase (dATP) | NAD + dATP -> H+ + NADP + dADP | cytosol | 2.7.1.23 | KDHFCO_02020 | -
NAD kinase (dGTP) | NAD + dGTP -> H+ + NADP + dGDP | cytosol | 2.7.1.23 | KDHFCO_02020 | -
NAD kinase (dCTP) | NAD + dCTP -> H+ + NADP + dCDP | cytosol | 2.7.1.23 | KDHFCO_02020 | -
NAD kinase (dTTP) | NAD + TTP -> H+ + NADP + dTDP | cytosol | 2.7.1.23 | KDHFCO_02020 | -
NADH dehydrogenase (menaquinone-7 & 4 protons) | 5 H+ [cytosol] + NADH [cytosol] + Menaquinone 7 [cytosol] -> NAD [cytosol] + 4 H+ [extracellular space] + mql7 [cytosol] | several | 7.1.1.2, 1.6.5.3 | KDHFCO_01890 | -
NADH dehydrogenase (methylmenaquinone-7 & 4 protons) | 5 H+ [cytosol] + NADH [cytosol] + methylmenaquinone 7 [cytosol] <-> NAD [cytosol] + 4 H+ [extracellular space] + methymenaquinol 7 [cytosol] | several | 7.1.1.2, 1.6.5.3 | KDHFCO_01890 | -
NADH dehydrogenase (menaquinone-8 & 0 protons) | H+ + NADH + Menaquinone 8 -> NAD + Menaquinol 8 | cytosol | 7.1.1.2, 1.6.5.3 | KDHFCO_01890 | -
NADH dehydrogenase (menaquinone-8 & 3 protons) (periplasm) | NAD [cytosol] + 3 H+ [extracellular space] + Menaquinol 8 [cytosol] -> 4 H+ [cytosol] + NADH [cytosol] + Menaquinone 8 [cytosol] | several | 7.1.1.2, 1.6.5.3 | KDHFCO_01890 | -
NADH dehydrogenase (menaquinone-8 & 2 protons) | 3 H+ [cytosol] + NADH [cytosol] + Menaquinone 8 [cytosol] -> NAD [cytosol] + 2 H+ [extracellular space] + Menaquinol 8 [cytosol] | several | 7.1.1.2, 1.6.5.3 | KDHFCO_01890 | -
NADH dehydrogenase (demethylmenaquinone-8 & 3 protons) (periplasm) | NAD [cytosol] + 3 H+ [extracellular space] + 2-Demethylmenaquinol 8 [cytosol] -> 4 H+ [cytosol] + NADH [cytosol] + 2-Demethylmenaquinone 8 [cytosol] | several | 7.1.1.2, 1.6.5.3 | KDHFCO_01890 | -
quinone reductase | H+ + NADH + 2-Demethylmenaquinone 8 -> NAD + 2-Demethylmenaquinol 8 | cytosol | 7.1.1.2, 1.6.5.3 | KDHFCO_00385 or KDHFCO_01890 | -
NADH dehydrogenase (demethylmenaquinone-8 & 2.8 protons) | 3.8 H+ [cytosol] + NADH [cytosol] + 2-Demethylmenaquinone 8 [cytosol] -> NAD [cytosol] + 2.8 H+ [extracellular space] + 2-Demethylmenaquinol 8 [cytosol] | several | 7.1.1.2, 1.6.5.3 | KDHFCO_01890 | -

Subsystem: NAD(P)/NADPH interconversion